A KEGG organism pathway
Organism: Mycobacterium avium subsp. avium (Prokaryotes > Bacteria > Actinomycetota > Mycobacterium)
Derived from the reference map by orthology, which does not show that the pathway is active here.
Only part of this genome's gene assignments is listed here. (part 3 of 3)

[Further reactions]
- sn-Glycerol 3-phosphate <=> Glycerone phosphate. sn-Glycerol 3-phosphate + NADP+ <=> Glycerone phosphate + NADPH + H+ (R00844, EC 1.1.1.94). Catalysed by glycerol-3-phosphate dehydrogenase (NAD(P)+): gpsA_1, gpsA_2.
- sn-Glycerol 3-phosphate <=> Glycerone phosphate. sn-Glycerol 3-phosphate + FAD <=> Glycerone phosphate + FADH2 (R00848, EC 1.1.5.3). Catalysed by glycerol-3-phosphate dehydrogenase: glpD_1 (MAA44156_02226), glpD_2 (MAA44156_03723).
- sn-Glycerol 3-phosphate <=> 1-Acyl-sn-glycerol 3-phosphate. sn-Glycerol 3-phosphate + Acyl-CoA <=> 1-Acyl-sn-glycerol 3-phosphate + CoA (R00851, EC 2.3.1.15). Catalysed by glycerol-3-phosphate O-acyltransferase: plsB_2 (MAA44156_02619).
- D-Ribulose 5-phosphate <=> D-Xylulose 5-phosphate (R01529, EC 5.1.3.1). Catalysed by ribulose-phosphate 3-epimerase: rpe (MAA44156_01090).
- 2-Polyprenyl-6-methoxy-1,4-benzoquinone <=> 2-Polyprenyl-3-methyl-6-methoxy-1,4-benzoquinone. 2-Polyprenyl-6-methoxy-1,4-benzoquinone + S-Adenosyl-L-methionine <=> 2-Polyprenyl-3-methyl-6-methoxy-1,4-benzoquinone + S-Adenosyl-L-homocysteine (R08774). Catalysed by demethylmenaquinone methyltransferase / 2-methoxy-6-polyprenyl-1,4-benzoquinol methylase: ubiE_6.
- D-Fructose 6-phosphate <=> D-Fructose 1,6-bisphosphate. ATP + D-Fructose 6-phosphate <=> ADP + D-Fructose 1,6-bisphosphate (R00756, EC 2.7.1.11). Catalysed by ATP-dependent phosphofructokinase / diphosphate-dependent phosphofructokinase: pfkA (MAA44156_00843).
- D-Fructose 1,6-bisphosphate <=> Glycerone phosphate + D-Glyceraldehyde 3-phosphate (R01068, EC 4.1.2.13). Catalysed by fructose-bisphosphate aldolase, class I: fda (MAA44156_04624).
- D-Glyceraldehyde 3-phosphate <=> Glycerone phosphate (R01015, EC 5.3.1.1). Catalysed by triosephosphate isomerase (TIM): tpiA (MAA44156_01119).
- D-Glyceraldehyde 3-phosphate <=> 3-Phospho-D-glyceroyl phosphate. D-Glyceraldehyde 3-phosphate + Orthophosphate + NAD+ <=> 3-Phospho-D-glyceroyl phosphate + NADH + H+ (R01061, EC 1.2.1.12). Catalysed by glyceraldehyde 3-phosphate dehydrogenase (phosphorylating): gapA (MAA44156_01117).
- D-Glyceraldehyde 3-phosphate + D-Fructose 6-phosphate <=> D-Erythrose 4-phosphate + D-Xylulose 5-phosphate. D-Fructose 6-phosphate + D-Glyceraldehyde 3-phosphate <=> D-Erythrose 4-phosphate + D-Xylulose 5-phosphate (R01067, EC 2.2.1.1). Catalysed by transketolase: tkt (MAA44156_01131).
- D-Glyceraldehyde 3-phosphate + Sedoheptulose 7-phosphate <=> D-Xylulose 5-phosphate + D-Ribose 5-phosphate. Sedoheptulose 7-phosphate + D-Glyceraldehyde 3-phosphate <=> D-Ribose 5-phosphate + D-Xylulose 5-phosphate (R01641, EC 2.2.1.1). Catalysed by transketolase: tkt.
- D-Ribose 5-phosphate <=> 5-Phospho-alpha-D-ribose 1-diphosphate. ATP + D-Ribose 5-phosphate <=> AMP + 5-Phospho-alpha-D-ribose 1-diphosphate (R01049, EC 2.7.6.1). Catalysed by ribose-phosphate pyrophosphokinase: prs (MAA44156_03108).
- D-Ribose 5-phosphate <=> D-Ribulose 5-phosphate (R01056, EC 5.3.1.6). Catalysed by ribose 5-phosphate isomerase B: rpiB (MAA44156_02604).
- D-Glyceraldehyde 3-phosphate + Sedoheptulose 7-phosphate <=> D-Erythrose 4-phosphate + D-Fructose 6-phosphate. Sedoheptulose 7-phosphate + D-Glyceraldehyde 3-phosphate <=> D-Erythrose 4-phosphate + D-Fructose 6-phosphate (R08575, EC 2.2.1.2). Catalysed by transaldolase: tal (MAA44156_01130).
- D-Fructose 6-phosphate <=> D-Fructose 1,6-bisphosphate. D-Fructose 1,6-bisphosphate + H2O <=> D-Fructose 6-phosphate + Orthophosphate (R00762, EC 3.1.3.11). Catalysed by fructose-1,6-bisphosphatase II: glpX (MAA44156_03040).
- D-Fructose 6-phosphate <=> D-Fructose 1,6-bisphosphate. Diphosphate + D-Fructose 6-phosphate <=> Orthophosphate + D-Fructose 1,6-bisphosphate (R00764, EC 2.7.1.90). Catalysed by ATP-dependent phosphofructokinase / diphosphate-dependent phosphofructokinase: pfkA.
- 2-Oxoadipate <=> Glutaryl-CoA. 2-Oxoadipate + CoA + NAD+ <=> Glutaryl-CoA + CO2 + NADH + H+ (R01933, EC 1.2.1.-). Catalysed by dihydrolipoyl dehydrogenase: lpdC.
- Glutaryl-CoA <=> Crotonoyl-CoA. Glutaryl-CoA + Electron-transferring flavoprotein <=> Crotonoyl-CoA + Reduced electron-transferring flavoprotein + CO2 (R02488, EC 1.3.8.6). Catalysed by glutaryl-CoA dehydrogenase: mmgC_23 (MAA44156_04209).
- Indole <=> L-Tryptophan. L-Serine + Indole <=> L-Tryptophan + H2O (R00674, EC 4.2.1.20). Catalysed by tryptophan synthase alpha chain: trpA.
- L-Arginine <=> L-Citrulline. L-Arginine + H2O <=> L-Citrulline + Ammonia (R00552, EC 3.5.3.6). Catalysed by arginine deiminase: arcA (MAA44156_03150).
- L-Arginine <=> Agmatine. L-Arginine <=> Agmatine + CO2 (R00566, EC 4.1.1.19). Catalysed by arginine decarboxylase: speA (MAA44156_02371).
- Propanoyl-CoA <=> (S)-Methylmalonyl-CoA. ATP + Propanoyl-CoA + HCO3- <=> ADP + Orthophosphate + (S)-Methylmalonyl-CoA (R01859, EC 6.4.1.3). Catalysed by acetyl-CoA/propionyl-CoA/long-chain acyl-CoA carboxylase, biotin carboxylase, biotin carboxyl carrier protein: accA1_3; acetyl-CoA/propionyl-CoA carboxylase carboxyl transferase subunit: accD5_2; propionyl-CoA/long-chain acyl-CoA carboxylase carboxyl transferase subunit: accD5_4 (MAA44156_03696).
- Prephenate <=> 3-(4-Hydroxyphenyl)pyruvate. Prephenate + NAD+ <=> 3-(4-Hydroxyphenyl)pyruvate + CO2 + NADH + H+ (R01728, EC 1.3.1.12). Catalysed by prephenate dehydrogenase: tyrC (MAA44156_00195).
- Isocitrate <=> Oxalosuccinate. Isocitrate + NADP+ <=> Oxalosuccinate + NADPH + H+ (R01899, EC 1.1.1.42). Catalysed by isocitrate dehydrogenase: icd_1 (MAA44156_03758), icd_2 (MAA44156_03759).
- Oxalosuccinate <=> 2-Oxoglutarate. Oxalosuccinate <=> 2-Oxoglutarate + CO2 (R00268, EC 1.1.1.42). Catalysed by isocitrate dehydrogenase: icd_1, icd_2.
- (S)-Malate <=> Oxaloacetate. (S)-Malate + Quinone <=> Oxaloacetate + Hydroquinone (R00361, EC 1.1.5.4). Catalysed by malate dehydrogenase (quinone): mqo (MAA44156_02025).
- (S)-Malate <=> Fumarate. (S)-Malate <=> Fumarate + H2O (R01082, EC 4.2.1.2). Catalysed by fumarate hydratase, class II: fumC (MAA44156_03041).
- D-Glucose 1-phosphate <=> alpha-D-Glucose 6-phosphate (R00959, EC 5.4.2.2). Catalysed by phosphoglucomutase: pgm (MAA44156_00730).
- alpha-D-Glucose 6-phosphate <=> beta-D-Glucose 6-phosphate (R02739, EC 5.3.1.9). Catalysed by glucose-6-phosphate isomerase: pgi (MAA44156_03205).
- beta-D-Glucose 6-phosphate <=> D-Glucono-1,5-lactone 6-phosphate. beta-D-Glucose 6-phosphate + NADP+ <=> D-Glucono-1,5-lactone 6-phosphate + NADPH + H+ (R02736, EC 1.1.1.363, 1.1.1.49). Catalysed by glucose-6-phosphate 1-dehydrogenase: zwf_1 (MAA44156_01129), zwf_2 (MAA44156_01678), zwf_3 (MAA44156_03015).
- D-Glucono-1,5-lactone 6-phosphate <=> 6-Phospho-D-gluconate. D-Glucono-1,5-lactone 6-phosphate + H2O <=> 6-Phospho-D-gluconate (R02035, EC 3.1.1.31). Catalysed by 6-phosphogluconolactonase: pgl (MAA44156_01127).
- 6-Phospho-D-gluconate <=> D-Ribulose 5-phosphate. 6-Phospho-D-gluconate + NADP+ <=> D-Ribulose 5-phosphate + CO2 + NADPH + H+ (R01528, EC 1.1.1.44). Catalysed by 6-phosphogluconate dehydrogenase: gndA_1 (MAA44156_01541), gndA_2 (MAA44156_03014).
- 6-Phospho-D-gluconate <=> D-Ribulose 5-phosphate. 6-Phospho-D-gluconate + NAD+ <=> D-Ribulose 5-phosphate + CO2 + NADH + H+ (R10221, EC 1.1.1.343). Catalysed by 6-phosphogluconate dehydrogenase: gndA_1, gndA_2.
- beta-D-Glucose 6-phosphate <=> D-Glucono-1,5-lactone 6-phosphate. beta-D-Glucose 6-phosphate + NAD+ <=> D-Glucono-1,5-lactone 6-phosphate + NADH + H+ (R10907, EC 1.1.1.363). Catalysed by glucose-6-phosphate 1-dehydrogenase: zwf_1, zwf_2, zwf_3.
- alpha-D-Glucose 6-phosphate <=> beta-D-Fructose 6-phosphate (R02740, EC 5.3.1.9). Catalysed by glucose-6-phosphate isomerase: pgi.
- alpha-D-Glucose 6-phosphate <=> D-Fructose 6-phosphate (R13199, EC 5.3.1.9). Catalysed by glucose-6-phosphate isomerase: pgi.
- D-Glucose 1-phosphate <=> D-Glucose 6-phosphate (R08639, EC 5.4.2.2). Catalysed by phosphoglucomutase: pgm.
- D-Glucose 6-phosphate <=> D-Glucose. ATP + D-Glucose <=> ADP + D-Glucose 6-phosphate (R00299, EC 2.7.1.2). Catalysed by glucokinase: glkA (MAA44156_03952).
- D-Gluconic acid <=> 6-Phospho-D-gluconate. ATP + D-Gluconic acid <=> ADP + 6-Phospho-D-gluconate (R01737, EC 2.7.1.12). Catalysed by gluconokinase: gntK (MAA44156_01765).
- D-Glucose 6-phosphate <=> D-Fructose 6-phosphate (R00771, EC 5.3.1.9). Catalysed by glucose-6-phosphate isomerase: pgi.
- D-Glucose 6-phosphate <=> 1D-myo-Inositol 3-phosphate (R07324, EC 5.5.1.4). Catalysed by myo-inositol-1-phosphate synthase: ino1 (MAA44156_00368).
- 1D-myo-Inositol 3-phosphate <=> myo-Inositol. 1D-myo-Inositol 3-phosphate + H2O <=> myo-Inositol + Orthophosphate (R01187, EC 3.1.3.25). Catalysed by myo-inositol-1(or 4)-monophosphatase: impA (MAA44156_01270), suhB_1 (MAA44156_01917), suhB_2 (MAA44156_03927).
- Starch <=> D-Glucose 1-phosphate. Starch + Orthophosphate <=> Amylose + D-Glucose 1-phosphate (R02111, EC 2.4.1.1). Catalysed by 4-alpha-glucanotransferase: malQ (MAA44156_01481).
- Starch <=> Maltose + Dextrin. Starch <=> Dextrin + Maltose (R02112, EC 3.2.1.1, 3.2.1.133). Catalysed by cyclomaltodextrinase / maltogenic alpha-amylase / neopullulanase: nplT (MAA44156_01571); maltose alpha-D-glucosyltransferase / alpha-amylase: treS (MAA44156_04533).
- Maltodextrin <=> Maltose. Maltodextrin + H2O <=> Maltose (R11262, EC 3.2.1.1, 3.2.1.133). Catalysed by cyclomaltodextrinase / maltogenic alpha-amylase / neopullulanase: nplT; maltose alpha-D-glucosyltransferase / alpha-amylase: treS.
- L-Homoserine <=> O-Succinyl-L-homoserine. Succinyl-CoA + L-Homoserine <=> CoA + O-Succinyl-L-homoserine (R01777, EC 2.3.1.46). Catalysed by homoserine O-acetyltransferase/O-succinyltransferase: metX (MAA44156_03762).
- O-Succinyl-L-homoserine <=> Succinate + L-Cystathionine. O-Succinyl-L-homoserine + L-Cysteine <=> L-Cystathionine + Succinate (R03260, EC 2.5.1.48). Catalysed by cystathionine gamma-synthase: metB (MAA44156_03060).
- Succinate <=> Succinyl-CoA. ATP + Succinate + CoA <=> ADP + Orthophosphate + Succinyl-CoA (R00405, EC 6.2.1.5). Catalysed by succinyl-CoA synthetase alpha subunit: sucD (MAA44156_03199); succinyl-CoA synthetase beta subunit: sucC (MAA44156_03200).
- Succinate <=> Fumarate. Quinone + Succinate <=> Hydroquinone + Fumarate (R02164, EC 1.3.5.1). Catalysed by succinate dehydrogenase flavoprotein subunit: sdhA_2 (MAA44156_03743), sdhA_3 (MAA44156_04346); succinate dehydrogenase iron-sulfur subunit: sdhB (MAA44156_03744), frdB (MAA44156_04347).
- L-Threonine <=> 2-Oxobutanoate. L-Threonine <=> 2-Oxobutanoate + Ammonia (R00996, EC 4.3.1.19). Catalysed by threonine dehydratase: ilvA.
- gamma-Carotene <=> Chlorobactene. gamma-Carotene + 2 Acceptor <=> Chlorobactene + 2 Reduced acceptor (R07541, EC 1.3.99.39). Catalysed by carotenoid phi-ring synthase / carotenoid chi-ring synthase: pds (MAA44156_00811).
- Fe-coproporphyrin III <=> Coproporphyrin III. Fe-coproporphyrin III + 2 H+ <=> Coproporphyrin III + Fe2+ (R11329, EC 4.99.1.9). Catalysed by protoporphyrin/coproporphyrin ferrochelatase: hemH.
- Aminofructose 6-phosphate <=> Iminoerythrose 4-phosphate. Aminofructose 6-phosphate + D-Ribose 5-phosphate <=> Iminoerythrose 4-phosphate + Sedoheptulose 7-phosphate (R06590, EC 2.2.1.1). Catalysed by transketolase: tkt.
- AMP <=> ADP. ATP + AMP <=> 2 ADP (R00127, EC 2.7.4.3). Catalysed by adenylate kinase: adk (MAA44156_03875).
- IMP <=> 1-(5'-Phosphoribosyl)-5-formamido-4-imidazolecarboxamide. IMP + H2O <=> 1-(5'-Phosphoribosyl)-5-formamido-4-imidazolecarboxamide (R01127, EC 3.5.4.10). Catalysed by phosphoribosylaminoimidazolecarboxamide formyltransferase / IMP cyclohydrolase: purH (MAA44156_03193).
- IMP <=> Xanthosine 5'-phosphate. IMP + NAD+ + H2O <=> Xanthosine 5'-phosphate + NADH + H+ (R01130, EC 1.1.1.205). Catalysed by IMP dehydrogenase: guaB_2 (MAA44156_03801).
- Xanthosine 5'-phosphate <=> Xanthine. Xanthosine 5'-phosphate + Diphosphate <=> Xanthine + 5-Phospho-alpha-D-ribose 1-diphosphate (R02142, EC 2.4.2.8). Catalysed by hypoxanthine phosphoribosyltransferase: hpt (MAA44156_00451).
- Xanthosine <=> Xanthine. Xanthosine + H2O <=> Xanthine + D-Ribose (R02143, EC 3.2.2.1). Catalysed by purine nucleosidase: rihA (MAA44156_03788).
- Xanthosine <=> Xanthine. Xanthosine + Orthophosphate <=> Xanthine + alpha-D-Ribose 1-phosphate (R02297, EC 2.4.2.1). Catalysed by purine-nucleoside phosphorylase: punA (MAA44156_03729).
- L-Asparagine <=> L-Aspartate. L-Asparagine + H2O <=> L-Aspartate + Ammonia (R00485, EC 3.5.1.1). Catalysed by L-asparaginase: ansA (MAA44156_01219).
- Sulfate <=> Adenylyl sulfate. ATP + Sulfate <=> Diphosphate + Adenylyl sulfate (R00529, EC 2.7.7.4). Catalysed by bifunctional enzyme CysN/CysC: cysNC (MAA44156_02824); sulfate adenylyltransferase subunit 2: cysD (MAA44156_02825).
- L-Asparagine <=> L-Aspartate. ATP + L-Aspartate + L-Glutamine + H2O <=> AMP + Diphosphate + L-Asparagine + L-Glutamate (R00578, EC 6.3.5.4). Catalysed by asparagine synthase (glutamine-hydrolysing): asnB_1 (MAA44156_01404), asnB_2 (MAA44156_02164).
- Ethanol <=> Acetaldehyde. Ethanol + NADP+ <=> Acetaldehyde + NADPH + H+ (R00746, EC 1.1.1.2). Catalysed by alcohol dehydrogenase (NADP+): adhC (MAA44156_00790).
- Ethanol <=> Acetaldehyde. Ethanol + NAD+ <=> Acetaldehyde + NADH + H+ (R00754, EC 1.1.1.1). Catalysed by S-(hydroxymethyl)glutathione dehydrogenase / alcohol dehydrogenase: adhD_1 (MAA44156_00609); alcohol dehydrogenase, propanol-preferring: adh (MAA44156_01555).
- 5-Phosphoribosylamine <=> 5-Phospho-alpha-D-ribose 1-diphosphate. 5-Phosphoribosylamine + Diphosphate + L-Glutamate <=> L-Glutamine + 5-Phospho-alpha-D-ribose 1-diphosphate + H2O (R01072, EC 2.4.2.14). Catalysed by amidophosphoribosyltransferase: purF (MAA44156_03481).
- L-Leucine <=> 4-Methyl-2-oxopentanoate. L-Leucine + 2-Oxoglutarate <=> 4-Methyl-2-oxopentanoate + L-Glutamate (R01090, EC 2.6.1.42). Catalysed by branched-chain amino acid aminotransferase: ilvE.
- Butanoyl-CoA <=> Crotonoyl-CoA. Butanoyl-CoA + FAD <=> FADH2 + Crotonoyl-CoA (R01175, EC 1.3.8.7). Catalysed by acyl-CoA dehydrogenase: MAA44156_00666, bbsG_3 (MAA44156_00761), bbsG_6 (MAA44156_04546).
- beta-D-Glucose <=> beta-D-Glucose 6-phosphate. ATP + beta-D-Glucose <=> ADP + beta-D-Glucose 6-phosphate (R01600, EC 2.7.1.2). Catalysed by glucokinase: glkA.
- beta-D-Glucose <=> beta-D-Glucose 6-phosphate. Polyphosphate + beta-D-Glucose <=> Polyphosphate + beta-D-Glucose 6-phosphate (R02187, EC 2.7.1.63). Catalysed by polyphosphate glucokinase: ppgK (MAA44156_01918).
- Apo-[acyl-carrier protein] <=> Acyl-carrier protein. CoA + Apo-[acyl-carrier protein] <=> Adenosine 3',5'-bisphosphate + Acyl-carrier protein (R01625, EC 2.7.8.7). Catalysed by holo-[acyl-carrier protein] synthase: acpS (MAA44156_02654).
- alpha-D-Glucose <=> alpha-D-Glucose 6-phosphate. ATP + alpha-D-Glucose <=> ADP + alpha-D-Glucose 6-phosphate (R01786, EC 2.7.1.2). Catalysed by glucokinase: glkA.
- (S)-3-Hydroxybutanoyl-CoA <=> Acetoacetyl-CoA. (S)-3-Hydroxybutanoyl-CoA + NAD+ <=> Acetoacetyl-CoA + NADH + H+ (R01975, EC 1.1.1.35). Catalysed by 3-hydroxyacyl-CoA dehydrogenase / enoyl-CoA hydratase / 3-hydroxybutyryl-CoA epimerase: fadJ_1 (MAA44156_01708), fadJ_2 (MAA44156_03291).
- alpha-D-Glucose <=> alpha-D-Glucose 6-phosphate. Polyphosphate + alpha-D-Glucose <=> Polyphosphate + alpha-D-Glucose 6-phosphate (R02189, EC 2.7.1.63). Catalysed by polyphosphate glucokinase: ppgK.
- N-Acetylornithine <=> N-Acetyl-L-glutamate 5-semialdehyde. N-Acetylornithine + 2-Oxoglutarate <=> N-Acetyl-L-glutamate 5-semialdehyde + L-Glutamate (R02283, EC 2.6.1.11). Catalysed by acetylornithine/N-succinyldiaminopimelate aminotransferase: argD (MAA44156_01336).
- Prunasin <=> Mandelonitrile. Prunasin + H2O <=> Mandelonitrile + D-Glucose (R02558, EC 3.2.1.21). Catalysed by beta-glucosidase: bglB.
- Long-chain acyl-CoA <=> Long-chain alcohol. Long-chain acyl-CoA + 2 NADPH + 2 H+ <=> Long-chain alcohol + 2 NADP+ + CoA (R10104, EC 1.2.1.84). Catalysed by alcohol-forming fatty acyl-CoA reductase: acr1_5 (MAA44156_03786).
- Prunasin <=> Amygdalin. Prunasin + D-Glucose <=> Amygdalin + H2O (R02985, EC 3.2.1.21). Catalysed by beta-glucosidase: bglB.
- (S)-3-Hydroxybutanoyl-CoA <=> Crotonoyl-CoA. (S)-3-Hydroxybutanoyl-CoA <=> Crotonoyl-CoA + H2O (R03026, EC 4.2.1.17). Catalysed by enoyl-CoA hydratase: echA8_3 (MAA44156_01150), MAA44156_02627, echA8_13 (MAA44156_03068); 3-hydroxyacyl-CoA dehydrogenase / enoyl-CoA hydratase / 3-hydroxybutyryl-CoA epimerase: fadJ_1, fadJ_2.
- (S)-2-Methylbutanoyl-CoA <=> 2-Methylbut-2-enoyl-CoA. (S)-2-Methylbutanoyl-CoA + Acceptor <=> 2-Methylbut-2-enoyl-CoA + Reduced acceptor (R03172, EC 1.3.8.5, 1.3.8.7). Catalysed by acyl-CoA dehydrogenase: MAA44156_00666, bbsG_3, bbsG_6; short-chain 2-methylacyl-CoA dehydrogenase: mmgC_12 (MAA44156_02633).
- Links (S)-2-Methylbutanoyl-CoA and CoA. (S)-2-Methylbutanoyl-CoA + Enzyme N6-(dihydrolipoyl)lysine <=> CoA + [Dihydrolipoyllysine-residue (2-methylpropanoyl)transferase] S-(2-methylbutanoyl)dihydrolipoyllysine (R03174, EC 2.3.1.168). Catalysed by 2-oxoisovalerate dehydrogenase E2 component (dihydrolipoyl transacylase): bkdC (MAA44156_02628).
- 5-Phosphoribosylamine <=> 5'-Phosphoribosylglycinamide. ATP + 5-Phosphoribosylamine + Glycine <=> ADP + Orthophosphate + 5'-Phosphoribosylglycinamide (R04144, EC 6.3.4.13). Catalysed by phosphoribosylamine---glycine ligase: purD (MAA44156_00620).
- 5'-Phosphoribosylglycinamide <=> 5'-Phosphoribosyl-N-formylglycinamide. 10-Formyltetrahydrofolate + 5'-Phosphoribosylglycinamide <=> Tetrahydrofolate + 5'-Phosphoribosyl-N-formylglycinamide (R04325, EC 2.1.2.2). Catalysed by phosphoribosylglycinamide formyltransferase 1: purN (MAA44156_03194).
- 5'-Phosphoribosyl-N-formylglycinamide <=> 2-(Formamido)-N1-(5'-phosphoribosyl)acetamidine. ATP + 5'-Phosphoribosyl-N-formylglycinamide + L-Glutamine + H2O <=> ADP + Orthophosphate + 2-(Formamido)-N1-(5'-phosphoribosyl)acetamidine + L-Glutamate (R04463, EC 6.3.5.3). Catalysed by phosphoribosylformylglycinamidine synthase subunit PurQ / glutaminase: purQ; phosphoribosylformylglycinamidine synthase subunit PurL: purL (MAA44156_03484).
- 2-(Formamido)-N1-(5'-phosphoribosyl)acetamidine <=> Aminoimidazole ribotide. ATP + 2-(Formamido)-N1-(5'-phosphoribosyl)acetamidine <=> ADP + Orthophosphate + Aminoimidazole ribotide (R04208, EC 6.3.3.1). Catalysed by phosphoribosylformylglycinamidine cyclo-ligase: purM (MAA44156_03480).
- Aminoimidazole ribotide <=> 5-Carboxyamino-1-(5-phospho-D-ribosyl)imidazole. ATP + Aminoimidazole ribotide + HCO3- <=> ADP + Orthophosphate + 5-Carboxyamino-1-(5-phospho-D-ribosyl)imidazole (R07404, EC 6.3.4.18). Catalysed by 5-(carboxyamino)imidazole ribonucleotide synthase: purK (MAA44156_03691).
- 5-Carboxyamino-1-(5-phospho-D-ribosyl)imidazole <=> 1-(5-Phospho-D-ribosyl)-5-amino-4-imidazolecarboxylate (R07405, EC 5.4.99.18). Catalysed by 5-(carboxyamino)imidazole ribonucleotide mutase: purE (MAA44156_03690).
- 1-(5-Phospho-D-ribosyl)-5-amino-4-imidazolecarboxylate <=> 1-(5'-Phosphoribosyl)-5-amino-4-(N-succinocarboxamide)-imidazole. ATP + 1-(5-Phospho-D-ribosyl)-5-amino-4-imidazolecarboxylate + L-Aspartate <=> ADP + Orthophosphate + 1-(5'-Phosphoribosyl)-5-amino-4-(N-succinocarboxamide)-imidazole (R04591, EC 6.3.2.6). Catalysed by phosphoribosylaminoimidazole-succinocarboxamide synthase: purC (MAA44156_03505).
- 1-(5'-Phosphoribosyl)-5-amino-4-(N-succinocarboxamide)-imidazole <=> 1-(5'-Phosphoribosyl)-5-amino-4-imidazolecarboxamide. 1-(5'-Phosphoribosyl)-5-amino-4-(N-succinocarboxamide)-imidazole <=> Fumarate + 1-(5'-Phosphoribosyl)-5-amino-4-imidazolecarboxamide (R04559, EC 4.3.2.2). Catalysed by adenylosuccinate lyase: purB_2 (MAA44156_03508).
- 1-(5'-Phosphoribosyl)-5-amino-4-imidazolecarboxamide <=> 1-(5'-Phosphoribosyl)-5-formamido-4-imidazolecarboxamide. 10-Formyltetrahydrofolate + 1-(5'-Phosphoribosyl)-5-amino-4-imidazolecarboxamide <=> Tetrahydrofolate + 1-(5'-Phosphoribosyl)-5-formamido-4-imidazolecarboxamide (R04560, EC 2.1.2.3). Catalysed by phosphoribosylaminoimidazolecarboxamide formyltransferase / IMP cyclohydrolase: purH.
- (2S,3S)-3-Hydroxy-2-methylbutanoyl-CoA <=> 2-Methylacetoacetyl-CoA. (2S,3S)-3-Hydroxy-2-methylbutanoyl-CoA + NAD+ <=> 2-Methylacetoacetyl-CoA + NADH + H+ (R04203, EC 1.1.1.35). Catalysed by 3-hydroxyacyl-CoA dehydrogenase / enoyl-CoA hydratase / 3-hydroxybutyryl-CoA epimerase: fadJ_1, fadJ_2.
- (2S,3S)-3-Hydroxy-2-methylbutanoyl-CoA <=> 2-Methylbut-2-enoyl-CoA. (2S,3S)-3-Hydroxy-2-methylbutanoyl-CoA <=> 2-Methylbut-2-enoyl-CoA + H2O (R04204, EC 4.2.1.17). Catalysed by enoyl-CoA hydratase: echA8_3, MAA44156_02627, echA8_13; 3-hydroxyacyl-CoA dehydrogenase / enoyl-CoA hydratase / 3-hydroxybutyryl-CoA epimerase: fadJ_1, fadJ_2.
- 2-Octaprenyl-6-methoxy-1,4-benzoquinone <=> 2-Octaprenyl-3-methyl-6-methoxy-1,4-benzoquinone. 2-Octaprenyl-6-methoxy-1,4-benzoquinone + S-Adenosyl-L-methionine <=> 2-Octaprenyl-3-methyl-6-methoxy-1,4-benzoquinone + S-Adenosyl-L-homocysteine (R04990). Catalysed by demethylmenaquinone methyltransferase / 2-methoxy-6-polyprenyl-1,4-benzoquinol methylase: ubiE_6.
- 1,7-Dimethylxanthine <=> 5-Acetylamino-6-formylamino-3-methyluracil (R07940, EC 2.3.1.5). Catalysed by arylamine N-acetyltransferase: nat (MAA44156_00514).
- dTDP-6-deoxy-beta-L-talose <=> dTDP-L-rhamnose (R10279, EC 5.1.3.25). Catalysed by dTDP-L-rhamnose 4-epimerase: galE_2 (MAA44156_04050).
- Very-long-chain acyl-CoA <=> Very-long-chain alpha-carboxyacyl-CoA. ATP + Very-long-chain acyl-CoA + HCO3- <=> ADP + Orthophosphate + Very-long-chain alpha-carboxyacyl-CoA (R13256, EC 6.4.1.-). Catalysed by acetyl-CoA/propionyl-CoA/long-chain acyl-CoA carboxylase, biotin carboxylase, biotin carboxyl carrier protein: accA1_3; propionyl-CoA/long-chain acyl-CoA carboxylase carboxyl transferase subunit: accD5_4.
- Links Very-long-chain (3R)-3-hydroxyacyl-[acyl-carrier protein] and Very-long-chain 3-oxoacyl-[acyl-carrier protein]. Very-long-chain (3R)-3-hydroxyacyl-[acyl-carrier protein] + NADP+ <=> Very-long-chain 3-oxoacyl-[acyl-carrier protein] + NADPH + H+ (R13263, EC 1.1.1.-). Catalysed by meromycolic acid 3-oxoacyl-[acyl-carrier protein] reductase: fabG1.
- Links Very-long-chain acyl-[acyl-carrier protein] and Very-long-chain trans-2-enoyl-[acyl-carrier protein]. Very-long-chain acyl-[acyl-carrier protein] + NAD+ <=> Very-long-chain trans-2-enoyl-[acyl-carrier protein] + NADH + H+ (R13265, EC 1.3.1.118). Catalysed by meromycolic acid enoyl-[acyl-carrier protein] reductase: inhA_2.
- Trehalose monomycolate <=> Trehalose dimycolate + alpha,alpha-Trehalose. 2 Trehalose monomycolate <=> alpha,alpha-Trehalose + Trehalose dimycolate (R13277, EC 2.3.1.122). Catalysed by diacylglycerol O-acyltransferase / trehalose O-mycolyltransferase / mycolyltransferase Ag85: fbpA, fbpC.
- Trehalose dimycolate <=> Mycolic acid. Trehalose dimycolate + H2O <=> Mycolic acid + Trehalose monomycolate (R13279). Catalysed by trehalose dimycolate hydrolase: MAA44156_03728.
- UDP-glucose <=> D-Glucose 1-phosphate. UTP + D-Glucose 1-phosphate <=> Diphosphate + UDP-glucose (R00289, EC 2.7.7.9). Catalysed by UTP--glucose-1-phosphate uridylyltransferase: gtaB (MAA44156_03172).
- D-Fructose <=> D-Fructose 6-phosphate. ATP + D-Fructose <=> ADP + D-Fructose 6-phosphate (R00760, EC 2.7.1.4). Catalysed by fructokinase: kdgK (MAA44156_03221).
- Sucrose <=> D-Fructose. Sucrose + H2O <=> D-Fructose + D-Glucose (R00801, EC 3.2.1.20). Catalysed by alpha-glucosidase: malL (MAA44156_02611).
- alpha,alpha'-Trehalose 6-phosphate <=> alpha,alpha-Trehalose. alpha,alpha'-Trehalose 6-phosphate + H2O <=> alpha,alpha-Trehalose + Orthophosphate (R02778, EC 3.1.3.12). Catalysed by trehalose 6-phosphate phosphatase: otsB (MAA44156_03783).
- (S)-3-Methyl-2-oxopentanoic acid + Enzyme N6-(lipoyl)lysine <=> [Dihydrolipoyllysine-residue (2-methylpropanoyl)transferase] S-(2-methylbutanoyl)dihydrolipoyllysine + CO2 (R04225, EC 1.2.4.4). Catalysed by 2-oxoisovalerate dehydrogenase E1 component subunit alpha: bkdA (MAA44156_02630); 2-oxoisovalerate dehydrogenase E1 component subunit beta: bkdB (MAA44156_02629).
- Prephytoene diphosphate <=> all-trans-Phytoene + Diphosphate (R07270, EC 2.5.1.32). Catalysed by 15-cis-phytoene synthase: crtM.
- Enzyme N6-(dihydrolipoyl)lysine + NAD+ <=> Enzyme N6-(lipoyl)lysine + NADH + H+ (R07618, EC 1.8.1.4). Catalysed by dihydrolipoyl dehydrogenase: lpdC.
- Long-chain acyl-[acyl-carrier protein] + NAD+ <=> Long-chain trans-2-enoyl-[acyl-carrier protein] + NADH + H+ (R13261, EC 1.3.1.118). Catalysed by meromycolic acid enoyl-[acyl-carrier protein] reductase: inhA_2.

[Other genes on the map]
- ppdK (MAA44156_03008): pyruvate, orthophosphate dikinase [K01006; EC 2.7.9.1]
- fabH_2 (MAA44156_04053): mycobacterial beta-ketoacyl-[acyl-carrier protein] synthase III [K11608; EC 2.3.1.301]
- ppsA (MAA44156_00253): polyketide synthase 13 [K12437]

Name of this pathway: Biosynthesis of secondary metabolites - Mycobacterium avium subsp. avium
KEGG pathway mavm01110

[Modules complete in this genome]
- Valine/isoleucine biosynthesis, pyruvate => valine / 2-oxobutanoate => isoleucine (M00019)
- Cysteine biosynthesis, serine => cysteine (M00021)
- Histidine biosynthesis, PRPP => histidine (M00026)
- Glyoxylate cycle (M00012)
- Pantothenate biosynthesis, valine/L-aspartate => pantothenate (M00119)
- Threonine biosynthesis, aspartate => homoserine => threonine (M00018)
- Lycopene biosynthesis, geranylgeranyl-PP => lycopene (M00097)
- Leucine biosynthesis, 2-oxoisovalerate => 2-oxoisocaproate (M00432)
- Siroheme biosynthesis, glutamyl-tRNA => siroheme (M00846)
- dTDP-L-Rha biosynthesis, Glc-1P => dTDP-L-Rha (M00793)
- Ergothioneine biosynthesis, bacteria, histidine => ergothioneine (M01062)
